Entner-Doudoroff shunt in Nostoc punctiforme
Subsystem of Nostoc-punctiforme (paromita98/RECONSTRUCTION-OF-GENOME-SCALE-METABOLIC-MODEL), a genome-scale metabolic model of Nostoc punctiforme. It holds 5 reactions and 1 gene.

reaction | equation | compartment | EC | gene rule | PMID
6-Phospho-D-gluconate hydro-lyase(2-dehydro-3-deoxy-6-phospho-D-gluconate-forming) | 6-Phospho-D-gluconate => H2O + 2-Keto-3-deoxy-6-phosphogluconate | cytosol | 4.2.1.12 | NC_010628_1_4774018_4772348 | -
2-dehydro-3-deoxy-D-gluconate-6-phosphate D-glyceraldehyde-3-phosphate-lyase | 2-Keto-3-deoxy-6-phosphogluconate <=> Pyruvate + Glyceraldehyde3-phosphate | cytosol | 4.1.2.55, 4.1.2.14 | - | -
2-dehydro-3-deoxy-D-galactonate-6-phosphate D-glyceraldehyde-3-phosphate-lyase (pyruvate-forming) | 2-Dehydro-3-deoxy-D-galactonate 6-phosphate <=> Pyruvate + Glyceraldehyde3-phosphate | cytosol | 4.1.2.55, 4.1.2.14 | - | -
D-4-Hydroxy-2-oxoglutarate glyoxylate-lyase | (2R)-2-hydroxy-4-oxopentanedioate <=> Pyruvate + Glyoxalate | cytosol | 4.1.2.55, 4.1.2.14 | - | -
6-Phospho-D-gluconate hydro-lyase(2-dehydro-3-deoxy-6-phospho-D-gluconate-forming) | 6-Phospho-D-gluconate => H2O + 2-Dehydro-3-deoxy-D-galactonate 6-phosphate | cytosol | 4.2.1.12 | NC_010628_1_4774018_4772348 | -